# Cardiolipin Biosynthesis CL(18:0/14:0/18:2(9Z,12Z)/22:6(4Z,7Z,10Z,13Z,16Z,19Z)) (SMP0211909)

Organism: Homo sapiens
Category: Metabolite Pathway / Metabolic

## Description
Cardiolipin (CL) is an important component of the inner mitochondrial membrane where it constitutes about 20% of the total lipid composition. It is essential for the optimal function of numerous enzymes that are involved in mitochondrial energy metabolism (Wikipedia). Cardiolipin biosynthesis occurs mainly in the mitochondria, but there also exists an alternative synthesis route for CDP-diacylglycerol that takes place in the endoplasmic reticulum. This second route may supplement this pathway. All membrane-localized enzymes are coloured dark green in the image. First, dihydroxyacetone phosphate (or glycerone phosphate) from glycolysis is used by the cytosolic enzyme glycerol-3-phosphate dehydrogenase [NAD(+)] to synthesize sn-glycerol 3-phosphate. Second, the mitochondrial outer membrane enzyme glycerol-3-phosphate acyltransferase esterifies an acyl-group to the sn-1 position of sn-glycerol 3-phosphate to form 1-acyl-sn-glycerol 3-phosphate (lysophosphatidic acid or LPA). Third, the enzyme 1-acyl-sn-glycerol-3-phosphate acyltransferase converts LPA into phosphatidic acid (PA or 1,2-diacyl-sn-glycerol 3-phosphate) by esterifying an acyl-group to the sn-2 position of the glycerol backbone. PA is then transferred to the inner mitochondrial membrane to continue cardiolipin synthesis. Fourth, magnesium-dependent phosphatidate cytidylyltransferase catalyzes the conversion of PA into CDP-diacylglycerol. Fifth, CDP-diacylglycerol--glycerol-3-phosphate 3-phosphatidyltransferase synthesizes phosphatidylglycerophosphate (PGP). Sixth, phosphatidylglycerophosphatase and protein-tyrosine phosphatase dephosphorylates PGP to form phosphatidylglycerol (PG). Last, cardiolipin synthase catalyzes the synthesis of cardiolipin by transferring a phosphatidyl group from a second CDP-diacylglycerol to PG. It requires a divalent metal cation cofactor.

## Reactions among these elements
1. Dihydroxyacetone phosphate + NADH => Glycerol 3-phosphate + NAD; enzyme: Glycerol-3-phosphate dehydrogenase [NAD(+)], cytoplasmic (GPD1)

## Proteins
Glycerol-3-phosphate dehydrogenase [NAD(+)], cytoplasmic (GPD1, P21695); 1-Acyl-sn-glycerol-3-phosphate acyltransferase epsilon (AGPAT5, Q9NUQ2); Phosphatidate cytidylyltransferase 2 (CDS2, O95674); CDP-diacylglycerol--glycerol-3-phosphate 3-phosphatidyltransferase, mitochondrial (PGS1, Q32NB8); Phosphatidylglycerophosphatase and protein-tyrosine phosphatase 1 (PTPMT1, Q8WUK0); Cardiolipin synthase (CRLS1, Q9UJA2); Glycerol-3-phosphate acyltransferase

## Genes in the diagram
GPAM

## Metabolites
CDP-DG(18:0/14:0); CDP-DG(18:2(9Z,12Z)/22:6(4Z,7Z,10Z,13Z,16Z,19Z)); Coenzyme A; Cytidine monophosphate; Cytidine triphosphate; Dihydroxyacetone phosphate; Glycerol 3-phosphate; Heptadecanoyl-CoA; Hydrogen Ion; LysoPA(18:0/0:0); NAD; NADH; PA(18:0/14:0); PG(16:0/16:0); PGP(18:0/14:0); Phosphate; Pyrophosphate; Tetradecanoyl-CoA ; Water

## References
PMID 16678169, PMID 21173190, PMID 22409430, PMID 18238778, PMID 24549054, PMID 7772607, PMID 14702039, PMID 17974005